Model Exported from COBRA Toolbox (hongzhonglu/yeast_GEM_multi_omics_analysis): Nitrogen metabolism
Organism: Saccharomyces cerevisiae S288C
4 reactions and 1 gene.

1. bicarbonate formation (r_1664)
   CO2 + H2O <-> bicarbonate + H+  (cytoplasm)

2. bicarbonate formation (r_1665)
   CO2 + H2O <-> bicarbonate + H+  (cytoplasm)

3. bicarbonate formation (r_1667)
   CO2 + H2O <-> bicarbonate + H+  (cytoplasm)
   Genes: NCE103

4. bicarbonate formation (r_1668)
   CO2 + H2O <-> bicarbonate + H+  (cytoplasm)